One subsystem of GCA_000018045.1 (dienerlab/2026_strain_course), a genome-scale metabolic model of an organism or community that the file does not name: 4 reactions and 11 genes.

- H2O + L-Methionine => NH3 + MTTL + 2-Oxobutyrate in the cytosol. L-methionine methanethiol-lyase (deaminating;2-oxobutanoate-forming) (EC 4.4.1.11), encoded by CP000822_1_1418 or CP000822_1_2540 or CP000822_1_4137. KEGG R00654; MetaNetX MNXR101474.
- H2O + Selenomethionine <=> NH3 + 2-Oxobutyrate + Methaneselenol in the cytosol. Selenomethionine methanethiol-lyase (deaminating) (EC 4.4.1.1, 4.4.1.28), encoded by CP000822_1_1356 or CP000822_1_1418 or CP000822_1_2251 or CP000822_1_2365 or CP000822_1_2540 or CP000822_1_2888 or CP000822_1_309 or CP000822_1_317 or CP000822_1_3749 or CP000822_1_3774 or CP000822_1_4137. KEGG R04770; MetaNetX MNXR109104.
- L-Methionine <=> MTTL + 2-Aminobut-2-enoate in the cytosol. L-methionine methanethiol-lyase (EC 4.4.1.11), encoded by CP000822_1_1418 or CP000822_1_2540 or CP000822_1_4137. KEGG R08635; MetaNetX MNXR112155.
- H2O + 2-Aminobut-2-enoate => NH3 + 2-Oxobutyrate in the cytosol. 2-Aminobut-2-enoate aminohydrolase (spontaneous) (EC 4.4.1.1, 4.4.1.28), encoded by CP000822_1_1356 or CP000822_1_1418 or CP000822_1_2251 or CP000822_1_2365 or CP000822_1_2540 or CP000822_1_2888 or CP000822_1_309 or CP000822_1_317 or CP000822_1_3749 or CP000822_1_3774 or CP000822_1_4137. KEGG R08637; MetaNetX MNXR112157.

Genes: CP000822_1_1418, CP000822_1_2540, CP000822_1_4137, CP000822_1_1356, CP000822_1_2251, CP000822_1_2365, CP000822_1_2888, CP000822_1_309, CP000822_1_317, CP000822_1_3749, CP000822_1_3774

Subsystem: dimethyl sulfide biosynthesis from methionine